One subsystem of SRR9222196.asm1 (Gibbons-Lab/2021_microbiome_course_data), a genome-scale metabolic model of an organism or community that the file does not name: 22 reactions and 31 genes.
The model file names no subsystems; reactions are grouped by the subsystem or pathway that their identifiers have in BiGG, VMH, KEGG or MetaCyc, so a group may be only a fragment of its pathway.

1. Aldehyde dehydrogenase  indole 3 acetaldehyde  NADP, EC 1.2.1.5
   H2O + Indole 3 acetaldehyde + NADP+ => 2 H+ + Indole 3 acetate + NADPH  (cytosol)
   Genes: k141_15_30
   MetaNetX MNXR95746

2. Amidase, EC 3.5.1.11, 3.5.1.4
   H2O + 2 Phenylacetamide => Ammonium + Phenylacetic acid  (cytosol)
   Genes: k141_37_150 or k141_37_353
   KEGG R02540; MetaNetX MNXR95813

3. 3-deoxy-D-arabino-heptulosonate 7-phosphate synthetase, EC 2.5.1.54
   D-Erythrose 4-phosphate + H2O + Phosphoenolpyruvate => 2-Dehydro-3-deoxy-D-arabino-heptonate 7-phosphate + Phosphate  (cytosol)
   Genes: k141_13_65 or k141_13_66
   Rhea 14717, 14718; KEGG R01826; MetaNetX MNXR97218

4. 3-dehydroquinate synthase, EC 4.2.3.4
   2-Dehydro-3-deoxy-D-arabino-heptonate 7-phosphate => 3-Dehydroquinate + Phosphate  (cytosol)
   Genes: k141_13_68
   Rhea 21968, 21969; KEGG R03083; MetaNetX MNXR97447

5. 3-dehydroquinate dehydratase, irreversible, EC 4.2.1.10
   3-Dehydroquinate => 3-Dehydroshikimate + H2O  (cytosol)
   Genes: k141_13_68 or k141_13_74 or k141_44_67
   Rhea 21096, 21097; KEGG R03084; MetaNetX MNXR97449

6. Shikimate dehydrogenase, EC 1.1.1.25, 1.1.1.282
   3-Dehydroshikimate + H+ + NADPH <=> NADP+ + Shikimate  (cytosol)
   Genes: k141_13_68 or k141_13_72
   Rhea 17737, 17738; KEGG R02413; MetaNetX MNXR104378

7. Shikimate kinase, EC 2.7.1.71
   ATP + Shikimate => ADP + H+ + Shikimate 5-phosphate  (cytosol)
   Genes: k141_13_68 or k141_13_73
   Rhea 13121, 13122; KEGG R02412; MetaNetX MNXR104379

8. 3-phosphoshikimate 1-carboxyvinyltransferase, EC 2.5.1.19
   Phosphoenolpyruvate + Shikimate 5-phosphate <=> 5-O-(1-Carboxyvinyl)-3-phosphoshikimate + Phosphate  (cytosol)
   Genes: k141_13_68 or k141_13_69
   Rhea 21256, 21257; KEGG R03460; MetaNetX MNXR103226

9. Chorismate synthase, EC 4.2.3.5
   5-O-(1-Carboxyvinyl)-3-phosphoshikimate => Chorismate + Phosphate  (cytosol)
   Genes: k141_13_70
   Rhea 21020, 21021; KEGG R01714; MetaNetX MNXR96709

10. Anthranilate synthase, EC 4.1.3.27
   Chorismate + L-Glutamine => Anthranilate + L-Glutamate + H+ + Pyruvate  (cytosol)
   Genes: k141_15_23 or k141_15_24 or k141_15_25 or (k141_15_23 and k141_15_25) or (k141_15_24 and k141_15_25)
   Rhea 21732, 21733; KEGG R00986; MetaNetX MNXR95843

11. Anthranilate phosphoribosyltransferase, EC 2.4.2.18
   Anthranilate + 5-Phospho-alpha-D-ribose 1-diphosphate => Diphosphate + N-(5-Phospho-D-ribosyl)anthranilate  (cytosol)
   Genes: k141_15_23 or k141_15_25
   Rhea 11768, 11769; KEGG R01073; MetaNetX MNXR95842

12. Phosphoribosylanthranilate isomerase (irreversible), EC 5.3.1.24
   N-(5-Phospho-D-ribosyl)anthranilate => 1-(2-Carboxyphenylamino)-1-deoxy-D-ribulose 5-phosphate  (cytosol)
   Genes: k141_15_21 or k141_15_22 or k141_42_68
   Rhea 21540, 21541; KEGG R03509; MetaNetX MNXR103156

13. Indole-3-glycerol-phosphate synthase, EC 4.1.1.48
   1-(2-Carboxyphenylamino)-1-deoxy-D-ribulose 5-phosphate + H+ => C'-(3-Indolyl)-glycerol 3-phosphate + CO2 + H2O  (cytosol)
   Genes: k141_15_22 or k141_15_24
   Rhea 23476, 23477; KEGG R03508; MetaNetX MNXR100814

14. Tryptophan synthase (indoleglycerol phosphate), EC 4.2.1.20
   C'-(3-Indolyl)-glycerol 3-phosphate + L-Serine => Glyceraldehyde 3-phosphate + H2O + L-Tryptophan  (cytosol)
   Genes: k141_15_19 or k141_15_20 or (k141_15_19 and k141_15_20) or (k141_15_19 and k141_29_164) or (k141_15_19 and k141_29_33) or (k141_15_19 and k141_15_20 and k141_29_164)
   Rhea 10532, 10533; KEGG R02722; MetaNetX MNXR104343

15. Tryptophan synthase (indoleglycerol phosphate), EC 4.1.2.8, 4.2.1.20
   C'-(3-Indolyl)-glycerol 3-phosphate => Glyceraldehyde 3-phosphate + Indole  (cytosol)
   Genes: k141_15_19 or k141_15_20 or (k141_15_19 and k141_15_20)
   Rhea 14081, 14082; KEGG R02340; MetaNetX MNXR99889

16. Tryptophan synthase (indole), EC 4.2.1.122, 4.2.1.20
   Indole + L-Serine => H2O + L-Tryptophan  (cytosol)
   Genes: k141_15_20 or k141_29_164 or (k141_15_19 and k141_15_20)
   Rhea 26434, 26435; KEGG R00674; MetaNetX MNXR104946

17. Phenylalanine transaminase, EC 2.6.1.1, 2.6.1.5, 2.6.1.57, 2.6.1.9
   2-Oxoglutarate + L-Phenylalanine <=> L-Glutamate + Phenylpyruvate  (cytosol)
   Genes: k141_38_65 or k141_42_65 or k141_42_67 or k141_47_132 or k141_47_358 or k141_47_390
   Rhea 25152, 25153; KEGG R00694; MetaNetX MNXR126234

18. Tyrosine transaminase, EC 2.6.1.1, 2.6.1.5, 2.6.1.57, 2.6.1.9
   2-Oxoglutarate + L-Tyrosine <=> 3-(4-Hydroxyphenyl)pyruvate + L-Glutamate  (cytosol)
   Genes: k141_38_65 or k141_42_65 or k141_42_67 or k141_47_132 or k141_47_358 or k141_47_390
   Rhea 15093, 15094; KEGG R00734; MetaNetX MNXR105000

19. Tyrosine transaminase  irreversible, EC 2.6.1.1, 2.6.1.5, 2.6.1.57, 2.6.1.9
   3-(4-Hydroxyphenyl)pyruvate + L-Glutamate => 2-Oxoglutarate + L-Tyrosine  (cytosol)
   Genes: k141_47_358
   Rhea 15093, 15094; KEGG R00734; MetaNetX MNXR105000

20. Chorismate mutase, EC 5.4.99.5
   Chorismate => Prephenate  (cytosol)
   Genes: k141_13_66 or k141_13_71 or k141_47_490
   Rhea 13897, 13898; KEGG R01715; MetaNetX MNXR96708

21. Prephenate dehydrogenase, EC 1.3.1.12
   NAD+ + Prephenate => 3-(4-Hydroxyphenyl)pyruvate + CO2 + NADH  (cytosol)
   Genes: k141_13_67
   Rhea 13869, 13870; KEGG R01728; MetaNetX MNXR103121

22. Prephenate dehydratase, EC 4.2.1.51, 4.2.1.91
   H+ + Prephenate => CO2 + H2O + Phenylpyruvate  (cytosol)
   Genes: k141_13_71
   Rhea 21648, 21649; KEGG R01373; MetaNetX MNXR126086

Subsystem: Tyrosine, Tryptophan, and Phenylalanine Metabolism